A KEGG organism pathway
Organism: Durio zibethinus (durian) (Eukaryotes > Plants > Eudicots > Mallow family) (part 1 of 2)
Projected from a reference pathway through KEGG orthologs, so not all of it need apply to this organism.

[Reaction sequence 1]
(1) L-Glutamate => L-Glutamyl-tRNA(Glu). tRNA(Glu) + L-Glutamate + ATP <=> L-Glutamyl-tRNA(Glu) + Diphosphate + AMP (R05578, EC 6.1.1.17). Catalysed by glutamyl-tRNA synthetase: ERS (111282722), 111308083, 111310436.
(2) L-Glutamyl-tRNA(Glu) => (S)-4-Amino-5-oxopentanoate. L-Glutamyl-tRNA(Glu) + NADPH + H+ <=> (S)-4-Amino-5-oxopentanoate + tRNA(Glu) + NADP+ (R04109, EC 1.2.1.70). Catalysed by glutamyl-tRNA reductase: 111282611, 111312492, 111315500.
(3) (S)-4-Amino-5-oxopentanoate => 5-Aminolevulinate. 5-Aminolevulinate <=> (S)-4-Amino-5-oxopentanoate (R02272, EC 5.4.3.8). Catalysed by glutamate-1-semialdehyde 2,1-aminomutase: 111285138, 111289376, 111314011.
(4) 5-Aminolevulinate => Porphobilinogen. 2 5-Aminolevulinate <=> Porphobilinogen + 2 H2O (R00036, EC 4.2.1.24). Catalysed by porphobilinogen synthase: 111298263, 111315646.
(5) Porphobilinogen => Hydroxymethylbilane. 4 Porphobilinogen + H2O <=> Hydroxymethylbilane + 4 Ammonia (R00084, EC 2.5.1.61). Catalysed by hydroxymethylbilane synthase: 111282267, 111309219.
(6) Hydroxymethylbilane => Uroporphyrinogen III. Hydroxymethylbilane <=> Uroporphyrinogen III + H2O (R03165, EC 4.2.1.75). Catalysed by uroporphyrinogen-III synthase: 111312639, 111315413.
(7) Uroporphyrinogen III => Coproporphyrinogen III. Uroporphyrinogen III <=> Coproporphyrinogen III + 4 CO2 (R03197, EC 4.1.1.37). Catalysed by uroporphyrinogen decarboxylase: HEME1 (111275910), 111293965, 111297881.
(8) Coproporphyrinogen III => Protoporphyrinogen IX. Coproporphyrinogen III + Oxygen <=> Protoporphyrinogen IX + 2 CO2 + 2 H2O (R03220, EC 1.3.3.3). Catalysed by coproporphyrinogen III oxidase: LIN2 (111305633).
(9) Protoporphyrinogen IX => Protoporphyrin. Protoporphyrinogen IX + 3 Oxygen <=> Protoporphyrin + 3 Hydrogen peroxide (R03222, EC 1.3.3.4). Catalysed by protoporphyrinogen/coproporphyrinogen III oxidase: 111304931, 111314019, HEMG2 (111316558).
(10) Protoporphyrin => Heme. Protoporphyrin + Fe2+ <=> Heme + 2 H+ (R00310, EC 4.98.1.1). Catalysed by protoporphyrin/coproporphyrin ferrochelatase: 111299279, 111299699.

[Reaction sequence 2 (genes listed for only part of it)]
(1) Chorismate <=> Isochorismate (R01717, EC 5.4.4.2). Catalysed by menaquinone-specific isochorismate synthase: 111312341; isochorismate synthase / 2-succinyl-5-enolpyruvyl-6-hydroxy-3-cyclohexene-1-carboxylate synthase / 2-succinyl-6-hydroxy-2,4-cyclohexadiene-1-carboxylate synthase / o-succinylbenzoate synthase: PHYLLO (111318210).
(2) Isochorismate => 2-Succinyl-5-enolpyruvyl-6-hydroxy-3-cyclohexene-1-carboxylate. Isochorismate + 2-Oxoglutarate <=> 2-Succinyl-5-enolpyruvyl-6-hydroxy-3-cyclohexene-1-carboxylate + CO2 (R08165, EC 2.2.1.9). Catalysed by isochorismate synthase / 2-succinyl-5-enolpyruvyl-6-hydroxy-3-cyclohexene-1-carboxylate synthase / 2-succinyl-6-hydroxy-2,4-cyclohexadiene-1-carboxylate synthase / o-succinylbenzoate synthase: PHYLLO.
(3) 2-Succinyl-5-enolpyruvyl-6-hydroxy-3-cyclohexene-1-carboxylate => (1R,6R)-6-Hydroxy-2-succinylcyclohexa-2,4-diene-1-carboxylate. 2-Succinyl-5-enolpyruvyl-6-hydroxy-3-cyclohexene-1-carboxylate <=> (1R,6R)-6-Hydroxy-2-succinylcyclohexa-2,4-diene-1-carboxylate + Pyruvate (R08166, EC 4.2.99.20). Catalysed by isochorismate synthase / 2-succinyl-5-enolpyruvyl-6-hydroxy-3-cyclohexene-1-carboxylate synthase / 2-succinyl-6-hydroxy-2,4-cyclohexadiene-1-carboxylate synthase / o-succinylbenzoate synthase: PHYLLO.
(4) (1R,6R)-6-Hydroxy-2-succinylcyclohexa-2,4-diene-1-carboxylate => 2-Succinylbenzoate. 2-Succinylbenzoate + H2O <=> (1R,6R)-6-Hydroxy-2-succinylcyclohexa-2,4-diene-1-carboxylate (R04031, EC 4.2.1.113). Catalysed by isochorismate synthase / 2-succinyl-5-enolpyruvyl-6-hydroxy-3-cyclohexene-1-carboxylate synthase / 2-succinyl-6-hydroxy-2,4-cyclohexadiene-1-carboxylate synthase / o-succinylbenzoate synthase: PHYLLO.
(5) 2-Succinylbenzoate => 2-Succinylbenzoyl-CoA. ATP + 2-Succinylbenzoate + CoA <=> AMP + Diphosphate + 2-Succinylbenzoyl-CoA (R04030, EC 6.2.1.26). Catalysed by o-succinylbenzoate---CoA ligase: AAE14 (111275373).
(6) 2-Succinylbenzoyl-CoA => 1,4-Dihydroxy-2-naphthoyl-CoA. 2-Succinylbenzoyl-CoA <=> 1,4-Dihydroxy-2-naphthoyl-CoA + H2O (R07263, EC 4.1.3.36). Catalysed by naphthoate synthase: 111288227, 111288429.
(7) 1,4-Dihydroxy-2-naphthoyl-CoA => 1,4-Dihydroxy-2-naphthoate. 1,4-Dihydroxy-2-naphthoyl-CoA + H2O <=> 1,4-Dihydroxy-2-naphthoate + CoA (R07262, EC 3.1.2.28). Catalysed by 1,4-dihydroxy-2-naphthoyl-CoA hydrolase: DHNAT1 (111307549).
(8) 1,4-Dihydroxy-2-naphthoate => 2-Carboxy-1,4-naphthoquinone. Reaction R12254. No gene is listed for this step.
(9) 2-Carboxy-1,4-naphthoquinone + Phytyl diphosphate => 2-Phytyl-1,4-naphthoquinone. Phytyl diphosphate + 2-Carboxy-1,4-naphthoquinone <=> 2-Phytyl-1,4-naphthoquinone + Diphosphate + CO2 (R12255, EC 2.5.1.130). Catalysed by 2-carboxy-1,4-naphthoquinone phytyltransferase: ABC4 (111295322).
(10) 2-Phytyl-1,4-naphthoquinone => Demethylphylloquinol. 2-Phytyl-1,4-naphthoquinone + NADPH + H+ <=> Demethylphylloquinol + NADP+ (R11061, EC 1.6.5.12). Catalysed by demethylphylloquinone reductase: NDC1 (111316878).
(11) Demethylphylloquinol => Phylloquinol. Demethylphylloquinol + S-Adenosyl-L-methionine <=> Phylloquinol + S-Adenosyl-L-homocysteine (R04994, EC 2.1.1.329). Catalysed by demethylphylloquinol methyltransferase: MENG (111282120), 111287271.

[Reaction sequence 3]
(1) GTP => 2,5-Diamino-6-(5-phospho-D-ribosylamino)pyrimidin-4(3H)-one. GTP + 4 H2O <=> Formate + 2,5-Diamino-6-(5-phospho-D-ribosylamino)pyrimidin-4(3H)-one + 2 Orthophosphate (R00425, EC 3.5.4.25). Catalysed by 3,4-dihydroxy 2-butanone 4-phosphate synthase / GTP cyclohydrolase II: 111282326, 111285528, 111292475, 111300680, GCH (111309087).
(2) 2,5-Diamino-6-(5-phospho-D-ribosylamino)pyrimidin-4(3H)-one => 5-Amino-6-(5'-phosphoribosylamino)uracil. 2,5-Diamino-6-(5-phospho-D-ribosylamino)pyrimidin-4(3H)-one + H2O <=> 5-Amino-6-(5'-phosphoribosylamino)uracil + Ammonia (R03459, EC 3.5.4.26). Catalysed by diaminohydroxyphosphoribosylaminopyrimidine deaminase / 5-amino-6-(5-phosphoribosylamino)uracil reductase: 111288626, 111296778, 111304720.
(3) 5-Amino-6-(5'-phosphoribosylamino)uracil => 5-Amino-6-(5'-phospho-D-ribitylamino)uracil. 5-Amino-6-(5'-phospho-D-ribitylamino)uracil + NADP+ <=> 5-Amino-6-(5'-phosphoribosylamino)uracil + NADPH + H+ (R03458, EC 1.1.1.193). Catalysed by diaminohydroxyphosphoribosylaminopyrimidine deaminase / 5-amino-6-(5-phosphoribosylamino)uracil reductase: 111288626, 111296778, 111304720.
(4) 5-Amino-6-(5'-phospho-D-ribitylamino)uracil => 5-Amino-6-(1-D-ribitylamino)uracil. 5-Amino-6-(5'-phospho-D-ribitylamino)uracil + H2O <=> 5-Amino-6-(1-D-ribitylamino)uracil + Orthophosphate (R07280, EC 3.1.3.104). Catalysed by FMN hydrolase / 5-amino-6-(5-phospho-D-ribitylamino)uracil phosphatase: 111293585; 5-amino-6-(5-phospho-D-ribitylamino)uracil phosphatase: 111276802, 111290931.
(5) New starting compound: D-Ribulose 5-phosphate => L-3,4-Dihydroxybutan-2-one 4-phosphate. D-Ribulose 5-phosphate <=> L-3,4-Dihydroxybutan-2-one 4-phosphate + Formate (R07281, EC 4.1.99.12). Catalysed by 3,4-dihydroxy 2-butanone 4-phosphate synthase / GTP cyclohydrolase II: 111282326, 111285528, 111292475, 111300680, GCH.
(6) 5-Amino-6-(1-D-ribitylamino)uracil + L-3,4-Dihydroxybutan-2-one 4-phosphate => 6,7-Dimethyl-8-(D-ribityl)lumazine. 5-Amino-6-(1-D-ribitylamino)uracil + L-3,4-Dihydroxybutan-2-one 4-phosphate <=> 6,7-Dimethyl-8-(D-ribityl)lumazine + 2 H2O + Orthophosphate (R04457, EC 2.5.1.78). Catalysed by 6,7-dimethyl-8-ribityllumazine synthase: 111279979, COS1 (111310675).
(7) 6,7-Dimethyl-8-(D-ribityl)lumazine => Riboflavin. 2 6,7-Dimethyl-8-(D-ribityl)lumazine <=> Riboflavin + 5-Amino-6-(1-D-ribitylamino)uracil (R00066, EC 2.5.1.9). Catalysed by riboflavin synthase: 111293843, 111311582.
(8) Riboflavin => FMN. ATP + Riboflavin <=> ADP + FMN (R00549, EC 2.7.1.26). Catalysed by riboflavin kinase / FMN hydrolase: FMN/FHY (111275107).
(9) FMN => FAD. ATP + FMN <=> Diphosphate + FAD (R00161, EC 2.7.7.2). Catalysed by FAD synthetase: 111309202.

[Reaction sequence 4]
(1) D-Fructose 6-phosphate => D-Mannose 6-phosphate. D-Mannose 6-phosphate <=> D-Fructose 6-phosphate (R00772, EC 5.3.1.8). Catalysed by mannose-6-phosphate isomerase: 111305749, 111313629, 111313634.
(2) D-Mannose 6-phosphate <=> D-Mannose 1-phosphate (R01818, EC 5.4.2.8). Catalysed by phosphomannomutase: 111313842.
(3) D-Mannose 1-phosphate => GDP-mannose. GTP + D-Mannose 1-phosphate <=> Diphosphate + GDP-mannose (R00885, EC 2.7.7.13). Catalysed by mannose-1-phosphate guanylyltransferase: 111289197, 111290863, 111291642, 111296383, 111296607, 111310178, 111312043.
(4) GDP-mannose <=> GDP-L-galactose (R00889, EC 5.1.3.18). Catalysed by GDP-D-mannose 3', 5'-epimerase: 111277180, 111296990.
(5) GDP-L-galactose => beta-L-Galactose 1-phosphate. GDP-L-galactose + D-Mannose 1-phosphate <=> beta-L-Galactose 1-phosphate + GDP-mannose (R07678, EC 2.7.7.69). Catalysed by GDP-L-galactose phosphorylase: 111275655, 111280429, 111301584.
(6) beta-L-Galactose 1-phosphate => L-Galactose. beta-L-Galactose 1-phosphate + H2O <=> L-Galactose + Orthophosphate (R07674, EC 3.1.3.93). Catalysed by inositol-phosphate phosphatase / L-galactose 1-phosphate phosphatase: 111274054, 111278317.
(7) L-Galactose => L-Galactono-1,4-lactone. L-Galactose + NAD+ <=> L-Galactono-1,4-lactone + NADH + H+ (R07675, EC 1.1.1.316). Catalysed by L-galactose dehydrogenase: 111308642.
(8) L-Galactono-1,4-lactone => Ascorbate. L-Galactono-1,4-lactone + 2 Ferricytochrome c <=> Ascorbate + 2 Ferrocytochrome c + 2 H+ (R00640, EC 1.3.2.3). Catalysed by L-galactono-1,4-lactone dehydrogenase: GLDH (111311469).

[Reaction sequence 5 (genes listed for only part of it)]
(1) GTP => Formamidopyrimidine nucleoside triphosphate. GTP + H2O <=> Formamidopyrimidine nucleoside triphosphate (R00428, EC 3.5.4.16). Catalysed by GTP cyclohydrolase IA: 111283766, 111305446.
(2) Formamidopyrimidine nucleoside triphosphate => 2,5-Diaminopyrimidine nucleoside triphosphate. Formamidopyrimidine nucleoside triphosphate + H2O <=> 2,5-Diaminopyrimidine nucleoside triphosphate + Formate (R05046, EC 3.5.4.16). Catalysed by GTP cyclohydrolase IA: 111283766, 111305446.
(3) 2,5-Diaminopyrimidine nucleoside triphosphate <=> 2,5-Diamino-6-(5'-triphosphoryl-3',4'-trihydroxy-2'-oxopentyl)-amino-4-oxopyrimidine (R05048, EC 3.5.4.16). Catalysed by GTP cyclohydrolase IA: 111283766, 111305446.
(4) 2,5-Diamino-6-(5'-triphosphoryl-3',4'-trihydroxy-2'-oxopentyl)-amino-4-oxopyrimidine => 7,8-Dihydroneopterin 3'-triphosphate. 7,8-Dihydroneopterin 3'-triphosphate + H2O <=> 2,5-Diamino-6-(5'-triphosphoryl-3',4'-trihydroxy-2'-oxopentyl)-amino-4-oxopyrimidine (R04639, EC 3.5.4.16). Catalysed by GTP cyclohydrolase IA: 111283766, 111305446.
(5) 7,8-Dihydroneopterin 3'-triphosphate => Dihydroneopterin phosphate. Reaction R04638. No gene is listed for this step.
(6) Dihydroneopterin phosphate => 7,8-Dihydroneopterin. Reaction R04621. No gene is listed for this step.
  Alternative to steps 5-6: 7,8-Dihydroneopterin 3'-triphosphate => 7,8-Dihydroneopterin. 7,8-Dihydroneopterin 3'-triphosphate + 3 H2O <=> 7,8-Dihydroneopterin + 3 Orthophosphate (R04620, EC 3.1.3.1). Catalysed by alkaline phosphatase D: 111315211.
(7) 7,8-Dihydroneopterin => 6-(Hydroxymethyl)-7,8-dihydropterin. 7,8-Dihydroneopterin <=> Glycolaldehyde + 6-(Hydroxymethyl)-7,8-dihydropterin (R03504, EC 4.1.2.25). Catalysed by 7,8-dihydroneopterin aldolase/epimerase/oxygenase: 111295101, 111296975.
(8) 6-(Hydroxymethyl)-7,8-dihydropterin => 6-Hydroxymethyl-7,8-dihydropterin diphosphate. ATP + 6-(Hydroxymethyl)-7,8-dihydropterin <=> AMP + 6-Hydroxymethyl-7,8-dihydropterin diphosphate (R03503, EC 2.7.6.3). Catalysed by 2-amino-4-hydroxy-6-hydroxymethyldihydropteridine diphosphokinase / dihydropteroate synthase: 111318246.
(9) From the product of step 7: 6-(Hydroxymethyl)-7,8-dihydropterin => Dihydropteroate. 6-(Hydroxymethyl)-7,8-dihydropterin + 4-Aminobenzoate <=> Dihydropteroate + H2O (R03066, EC 2.5.1.15). Catalysed by 2-amino-4-hydroxy-6-hydroxymethyldihydropteridine diphosphokinase / dihydropteroate synthase: 111318246.
(10) From the product of step 8: 6-Hydroxymethyl-7,8-dihydropterin diphosphate => Dihydropteroate. 6-Hydroxymethyl-7,8-dihydropterin diphosphate + 4-Aminobenzoate <=> Diphosphate + Dihydropteroate (R03067, EC 2.5.1.15). Catalysed by 2-amino-4-hydroxy-6-hydroxymethyldihydropteridine diphosphokinase / dihydropteroate synthase: 111318246.
(11) Dihydropteroate => Dihydrofolate. ATP + Dihydropteroate + L-Glutamate <=> ADP + Orthophosphate + Dihydrofolate (R02237, EC 6.3.2.12, 6.3.2.17). Catalysed by folylpolyglutamate synthase: DFB (111310172); dihydrofolate synthase: GLA1 (111309392).
(12) Dihydrofolate <=> Tetrahydrofolate. Tetrahydrofolate + NAD+ <=> Dihydrofolate + NADH + H+ (R00936, EC 1.5.1.3). Catalysed by dihydrofolate reductase: 111308286, 111308693; dihydrofolate reductase / thymidylate synthase: 111282035, 111296923. Alternatively: Tetrahydrofolate + NADP+ <=> Dihydrofolate + NADPH + H+ (R00939, EC 1.5.1.3). Catalysed by dihydrofolate reductase: 111308286, 111308693; dihydrofolate reductase / thymidylate synthase: 111282035, 111296923.

[Reaction sequence 6]
(1) Phytyl diphosphate + Homogentisate => 2-Methyl-6-phytylquinol. Phytyl diphosphate + Homogentisate <=> 2-Methyl-6-phytylquinol + Diphosphate + CO2 (R07500, EC 2.5.1.115). Catalysed by homogentisate phytyltransferase / homogentisate geranylgeranyltransferase: 111284703, 111303440.
(2) 2-Methyl-6-phytylquinol => 2,3-Dimethyl-5-phytylquinol. 2-Methyl-6-phytylquinol + S-Adenosyl-L-methionine <=> 2,3-Dimethyl-5-phytylquinol + S-Adenosyl-L-homocysteine (R07501, EC 2.1.1.295). Catalysed by MPBQ/MSBQ methyltransferase: 111305232, 111307356, 111314269.
(3) 2,3-Dimethyl-5-phytylquinol <=> gamma-Tocopherol (R07502, EC 5.5.1.24). Catalysed by tocopherol cyclase: VTE1 (111302940).
(4) gamma-Tocopherol => alpha-Tocopherol. S-Adenosyl-L-methionine + gamma-Tocopherol <=> S-Adenosyl-L-homocysteine + alpha-Tocopherol (R07236, EC 2.1.1.95). Catalysed by tocopherol O-methyltransferase: 111276925, 111277748, 111296546.
(5) From the product of step 1: 2-Methyl-6-phytylquinol <=> delta-Tocopherol (R07503, EC 5.5.1.24). Catalysed by tocopherol cyclase: VTE1.
(6) delta-Tocopherol => beta-Tocopherol. delta-Tocopherol + S-Adenosyl-L-methionine <=> beta-Tocopherol + S-Adenosyl-L-homocysteine (R07504, EC 2.1.1.95). Catalysed by tocopherol O-methyltransferase: 111276925, 111277748, 111296546.
(7) From the substrate of step 1: Geranylgeranyl diphosphate + Homogentisate => 6-Geranylgeranyl-2-methylbenzene-1,4-diol. Geranylgeranyl diphosphate + Homogentisate <=> Diphosphate + 6-Geranylgeranyl-2-methylbenzene-1,4-diol + CO2 (R10708, EC 2.5.1.116). Catalysed by homogentisate phytyltransferase / homogentisate geranylgeranyltransferase: 111284703, 111303440.
(8) 6-Geranylgeranyl-2-methylbenzene-1,4-diol => 6-Geranylgeranyl-2,3-dimethylbenzene-1,4-diol. S-Adenosyl-L-methionine + 6-Geranylgeranyl-2-methylbenzene-1,4-diol <=> S-Adenosyl-L-homocysteine + 6-Geranylgeranyl-2,3-dimethylbenzene-1,4-diol (R10710, EC 2.1.1.295). Catalysed by MPBQ/MSBQ methyltransferase: 111305232, 111307356, 111314269.
(9) 6-Geranylgeranyl-2,3-dimethylbenzene-1,4-diol => gamma-Tocotrienol. gamma-Tocotrienol <=> 6-Geranylgeranyl-2,3-dimethylbenzene-1,4-diol (R10624, EC 5.5.1.24). Catalysed by tocopherol cyclase: VTE1.
(10) gamma-Tocotrienol => alpha-Tocotrienol. S-Adenosyl-L-methionine + gamma-Tocotrienol <=> S-Adenosyl-L-homocysteine + alpha-Tocotrienol (R10491, EC 2.1.1.95). Catalysed by tocopherol O-methyltransferase: 111276925, 111277748, 111296546.
(11) From the product of step 7: 6-Geranylgeranyl-2-methylbenzene-1,4-diol => delta-Tocotrienol. delta-Tocotrienol <=> 6-Geranylgeranyl-2-methylbenzene-1,4-diol (R10623, EC 5.5.1.24). Catalysed by tocopherol cyclase: VTE1.
(12) delta-Tocotrienol => beta-Tocotrienol. S-Adenosyl-L-methionine + delta-Tocotrienol <=> S-Adenosyl-L-homocysteine + beta-Tocotrienol (R10492, EC 2.1.1.95). Catalysed by tocopherol O-methyltransferase: 111276925, 111277748, 111296546.

[Reaction sequence 7 (genes listed for only part of it)]
(1) Glycine + NAD+ => ADP-5-ethyl-4-methylthiazole-2-carboxylate. NAD+ + Glycine + [Protein]-L-cysteine <=> ADP-5-ethyl-4-methylthiazole-2-carboxylate + Nicotinamide + [Protein]-dehydroalanine + 3 H2O (R10685, EC 2.4.2.60). Catalysed by cysteine-dependent adenosine diphosphate thiazole synthase: 111280819, 111301627, 111318798.
(2) ADP-5-ethyl-4-methylthiazole-2-carboxylate => 2-(2-Carboxy-4-methylthiazol-5-yl)ethyl phosphate. Reaction R10711. No gene is listed for this step.
(3) New starting compound: Aminoimidazole ribotide => 4-Amino-2-methyl-5-(phosphooxymethyl)pyrimidine. Aminoimidazole ribotide + S-Adenosyl-L-methionine <=> 4-Amino-2-methyl-5-(phosphooxymethyl)pyrimidine + 5'-Deoxyadenosine + L-Methionine + Formate + CO (R03472, EC 4.1.99.17). Catalysed by phosphomethylpyrimidine synthase: THIC (111284775).
(4) 4-Amino-2-methyl-5-(phosphooxymethyl)pyrimidine => 4-Amino-5-hydroxymethyl-2-methylpyrimidine diphosphate. ATP + 4-Amino-2-methyl-5-(phosphooxymethyl)pyrimidine <=> ADP + 4-Amino-5-hydroxymethyl-2-methylpyrimidine diphosphate (R04509, EC 2.7.4.7). Catalysed by hydroxymethylpyrimidine kinase / phosphomethylpyrimidine kinase / thiamine-phosphate diphosphorylase: 111308887.
(5) 4-Amino-5-hydroxymethyl-2-methylpyrimidine diphosphate + 2-(2-Carboxy-4-methylthiazol-5-yl)ethyl phosphate => Thiamin monophosphate. 4-Amino-5-hydroxymethyl-2-methylpyrimidine diphosphate + 2-(2-Carboxy-4-methylthiazol-5-yl)ethyl phosphate <=> Thiamin monophosphate + Diphosphate + CO2 (R10712, EC 2.5.1.3). Catalysed by hydroxymethylpyrimidine kinase / phosphomethylpyrimidine kinase / thiamine-phosphate diphosphorylase: 111308887.
(6) Thiamin monophosphate => Thiamine. Thiamin monophosphate + H2O <=> Thiamine + Orthophosphate (R02135, EC 3.1.3.100). Catalysed by thiamine phosphate phosphatase / amino-HMP aminohydrolase: 111277109, 111295105, 111296649, 111305349, 111314349.
(7) Thiamine => Thiamin diphosphate. ATP + Thiamine <=> AMP + Thiamin diphosphate (R00619, EC 2.7.6.2). Catalysed by thiamine pyrophosphokinase: 111283438, 111283486, 111305085.

[Reaction sequence 8]
(1) UMP <=> UDP. ATP + UMP <=> ADP + UDP (R00158, EC 2.7.4.14, 2.7.4.22). Catalysed by uridylate kinase: 111292466, 111316807; UMP-CMP kinase: 111285910, 111293607, 111293739, 111297154, 111310070.
(2) UDP <=> UTP. ATP + UDP <=> ADP + UTP (R00156, EC 2.7.4.6). Catalysed by nucleoside-diphosphate kinase: 111278924, 111288413, 111291334, 111291369, 111304546, 111307565, 111313731, 111317863.
(3) UTP => CTP. ATP + UTP + Ammonia <=> ADP + Orthophosphate + CTP (R00571, EC 6.3.4.2). Catalysed by CTP synthase: 111276093, 111283444, 111298861, 111308497, 111314090. Alternatively: ATP + UTP + L-Glutamine + H2O <=> ADP + Orthophosphate + CTP + L-Glutamate (R00573, EC 6.3.4.2). Catalysed by CTP synthase: 111276093, 111283444, 111298861, 111308497, 111314090.
(4) CTP <=> CDP. ATP + CDP <=> ADP + CTP (R00570, EC 2.7.4.6). Catalysed by nucleoside-diphosphate kinase: 111278924, 111288413, 111291334, 111291369, 111304546, 111307565, 111313731, 111317863.

[Reaction sequence 9]
(1) L-Aspartate => Iminoaspartate. L-Aspartate + Oxygen <=> Iminoaspartate + Hydrogen peroxide (R00481, EC 1.4.3.16). Catalysed by L-aspartate oxidase: 111292104, 111316636.
(2) Iminoaspartate => Quinolinate. Quinolinate + 2 H2O + Orthophosphate <=> Iminoaspartate + Glycerone phosphate (R04292, EC 2.5.1.72). Catalysed by quinolinate synthase: QS (111289513).
(3) Quinolinate => Nicotinate D-ribonucleotide. Nicotinate D-ribonucleotide + Diphosphate + CO2 <=> Quinolinate + 5-Phospho-alpha-D-ribose 1-diphosphate (R03348, EC 2.4.2.19). Catalysed by nicotinate-nucleotide pyrophosphorylase (carboxylating): 111282141, 111282636.
(4) Nicotinate D-ribonucleotide => Deamino-NAD+. ATP + Nicotinate D-ribonucleotide <=> Diphosphate + Deamino-NAD+ (R03005, EC 2.7.7.1, 2.7.7.18). Catalysed by nicotinamide mononucleotide adenylyltransferase: 111275585, 111288175.
(5) Deamino-NAD+ => NAD+. ATP + Deamino-NAD+ + L-Glutamine + H2O <=> AMP + Diphosphate + NAD+ + L-Glutamate (R00257, EC 6.3.5.1). Catalysed by NAD+ synthase (glutamine-hydrolysing): 111279148.

[Reaction sequence 10]
(1) Pantothenate => D-4'-Phosphopantothenate. ATP + Pantothenate <=> ADP + D-4'-Phosphopantothenate (R03018, EC 2.7.1.33). Catalysed by type II pantothenate kinase: 111287720, 111317874.
(2) D-4'-Phosphopantothenate => (R)-4'-Phosphopantothenoyl-L-cysteine. ATP + D-4'-Phosphopantothenate + L-Cysteine <=> AMP + Diphosphate + (R)-4'-Phosphopantothenoyl-L-cysteine (R04230, EC 6.3.2.51). Catalysed by phosphopantothenate---cysteine ligase (ATP): 111299830, 111311261, 111315600.
(3) (R)-4'-Phosphopantothenoyl-L-cysteine => Pantetheine 4'-phosphate. (R)-4'-Phosphopantothenoyl-L-cysteine <=> Pantetheine 4'-phosphate + CO2 (R03269, EC 4.1.1.36). Catalysed by phosphopantothenoylcysteine decarboxylase: 111311289, 111315355.
(4) Pantetheine 4'-phosphate => Dephospho-CoA. ATP + Pantetheine 4'-phosphate <=> Diphosphate + Dephospho-CoA (R03035, EC 2.7.7.3). Catalysed by pantetheine-phosphate adenylyltransferase: 111316470, 111317188.
(5) Dephospho-CoA => CoA. ATP + Dephospho-CoA <=> ADP + CoA (R00130, EC 2.7.1.24). Catalysed by dephospho-CoA kinase: 111314145.

[Reaction sequence 11]
(1) Pimeloyl-[acyl-carrier protein] => 8-Amino-7-oxononanoate. Pimeloyl-[acyl-carrier protein] + L-Alanine <=> 8-Amino-7-oxononanoate + Acyl-carrier protein + CO2 (R10124, EC 2.3.1.47). Catalysed by 8-amino-7-oxononanoate synthase: 111290504, BIOF (111314505).
(2) New starting compound: Pimeloyl-CoA => 8-Amino-7-oxononanoate. Pimeloyl-CoA + L-Alanine <=> 8-Amino-7-oxononanoate + CoA + CO2 (R03210, EC 2.3.1.47). Catalysed by 8-amino-7-oxononanoate synthase: 111290504, BIOF.
(3) 8-Amino-7-oxononanoate => 7,8-Diaminononanoate. S-Adenosyl-L-methionine + 8-Amino-7-oxononanoate <=> S-Adenosyl-4-methylthio-2-oxobutanoate + 7,8-Diaminononanoate (R03231, EC 2.6.1.62). Catalysed by bifunctional dethiobiotin synthetase / spermidine---8-amino-7-oxononanoate transaminase: BIO1 (111303418).
(4) 7,8-Diaminononanoate => Dethiobiotin. ATP + 7,8-Diaminononanoate + CO2 <=> ADP + Orthophosphate + Dethiobiotin (R03182, EC 6.3.3.3). Catalysed by bifunctional dethiobiotin synthetase / spermidine---8-amino-7-oxononanoate transaminase: BIO1.
(5) Dethiobiotin => Biotin. Dethiobiotin + Sulfur donor + 2 S-Adenosyl-L-methionine + 2 e- + 2 H+ <=> Biotin + 2 L-Methionine + 2 5'-Deoxyadenosine (R01078, EC 2.8.1.6). Catalysed by biotin synthase: BIO2 (111312111).

[Reaction sequence 12]
(1) GTP => (8S)-3',8-Cyclo-7,8-dihydroguanosine 5'-triphosphate. GTP + S-Adenosyl-L-methionine + Reduced acceptor <=> (8S)-3',8-Cyclo-7,8-dihydroguanosine 5'-triphosphate + 5'-Deoxyadenosine + L-Methionine + Acceptor (R09394, EC 4.1.99.22). Catalysed by GTP 3',8-cyclase: CNX2 (111286505).
(2) (8S)-3',8-Cyclo-7,8-dihydroguanosine 5'-triphosphate => Precursor Z. (8S)-3',8-Cyclo-7,8-dihydroguanosine 5'-triphosphate + H2O <=> Precursor Z + Diphosphate (R11372, EC 4.6.1.17). Catalysed by cyclic pyranopterin monophosphate synthase: 111313336.
(3) Precursor Z => Molybdopterin. Precursor Z + 2 Thiocarboxy-[sulfur-carrier protein] <=> Molybdopterin + 2 Sulfur-carrier protein (R09395, EC 2.8.1.12). Catalysed by molybdopterin synthase catalytic subunit: 111301195, 111303899, 111303958.
(4) Molybdopterin => Adenylated molybdopterin. ATP + Molybdopterin <=> Diphosphate + Adenylated molybdopterin (R09726, EC 2.7.7.75). Catalysed by gephyrin: 111285261.
(5) Adenylated molybdopterin => Molybdoenzyme molybdenum cofactor. Adenylated molybdopterin + Molybdate <=> Molybdoenzyme molybdenum cofactor + AMP + H2O (R09735, EC 2.10.1.1). Catalysed by gephyrin: 111285261.

[Reaction sequence 13]
(1) IMP => N6-(1,2-Dicarboxyethyl)-AMP. GTP + IMP + L-Aspartate <=> GDP + Orthophosphate + N6-(1,2-Dicarboxyethyl)-AMP (R01135, EC 6.3.4.4). Catalysed by adenylosuccinate synthase: 111294495, ADSS (111311533).
(2) N6-(1,2-Dicarboxyethyl)-AMP => AMP. N6-(1,2-Dicarboxyethyl)-AMP <=> Fumarate + AMP (R01083, EC 4.3.2.2). Catalysed by adenylosuccinate lyase: 111310153.
(3) AMP => ADP. ATP + AMP <=> 2 ADP (R00127, EC 2.7.4.3). Catalysed by adenylate kinase: 111276789, AMK2 (111277677), 111282220, 111284880, 111285761, 111289294, 111289446, 111291893, 111295498, 111299528, 111310272, 111311051, 111313795, 111316556; adenylate kinase: 111283386, 111283862, 111305436.
(4) ADP => ATP. ATP + NDP <=> ADP + Nucleoside triphosphate (R00331, EC 2.7.4.6). Catalysed by nucleoside-diphosphate kinase: 111278924, 111288413, 111291334, 111291369, 111304546, 111307565, 111313731, 111317863.

[Reaction sequence 14]
(1) Tetrahydrofolate => 5,10-Methylenetetrahydrofolate. 5,10-Methylenetetrahydrofolate + Glycine + H2O <=> Tetrahydrofolate + L-Serine (R00945, EC 2.1.2.1). Catalysed by glycine hydroxymethyltransferase: 111282320, 111286330, 111287915, 111299283, 111300697, 111307834, 111308882, SHM7 (111312345), 111312483, 111314917, 111315601, 111316157.

The pathway described above: Biosynthesis of cofactors - Durio zibethinus (durian)
KEGG pathway dzi01240
Class: Pathway map
